One subsystem of Leptolyngbya_sp.O-77 (paromita98/RECONSTRUCTION-OF-GENOME-SCALE-METABOLIC-MODEL), a genome-scale metabolic model of an organism or community that the file does not name: 7 reactions and 3 genes.

- ATP + Nicotinamide ribonucleotide <-> PPi + NAD in the cytosol. ATP:nicotinamide-nucleotide adenylyltransferase (EC 2.7.7.18), no gene assigned. KEGG R00137; MetaNetX MNXR95841.
- H2O + Nicotinamide -> NH3 + Niacin in the cytosol. Nicotinamide amidohydrolase (EC 3.5.1.19), encoded by NZ_AP017367_1_4906422_4904968. KEGG R01268; MetaNetX MNXR101977.
- PRPP + Niacin -> PPi + Nicotinate ribonucleotide in the cytosol. Nicotinate D-ribonucleotide:diphosphate phosphoribosyltransferase (EC 6.3.4.21, 2.4.2.11), encoded by NZ_AP017367_1_3568202_3566976.
- ATP + Nicotinate ribonucleotide <-> PPi + Deamido-NAD in the cytosol. ATP:nicotinamide-nucleotide adenylyltransferase (EC 2.7.7.18), no gene assigned. KEGG R03005; MetaNetX MNXR101978.
- NH3 + ATP + Deamido-NAD -> PPi + 2 H+ + NAD + AMP in the cytosol. deamido-NAD+:ammonia ligase (AMP-forming) (EC 6.3.5.1), encoded by NZ_AP017367_1_2982572_2984302. KEGG R00189; MetaNetX MNXR101897.
- H2O + ATP + L-Glutamine + Deamido-NAD -> PPi + 2 H+ + NAD + L-Glutamate + AMP in the cytosol. Deamido-NAD+:L-glutamine amido-ligase (AMP-forming) (EC 6.3.5.1), encoded by NZ_AP017367_1_2982572_2984302. KEGG R00257; MetaNetX MNXR97678.
- H2O + ATP + PRPP + Niacin -> PPi + Phosphate + H+ + ADP + Nicotinate ribonucleotide in the cytosol. nicotinic acid mononucleotide pyrophosphorylase (EC 6.3.4.21, 2.4.2.11), encoded by NZ_AP017367_1_3568202_3566976. KEGG R01724; MetaNetX MNXR101909.

Genes: NZ_AP017367_1_2982572_2984302, NZ_AP017367_1_4906422_4904968, NZ_AP017367_1_3568202_3566976

Subsystem: NAD salvage pathway V (PNC V cycle)